A KEGG organism pathway
Organism: Acinetobacter baylyi (Prokaryotes > Bacteria > other Gammaproteobacteria > Acinetobacter) (part 2 of 3)
Derived from the reference map by orthology, which does not show that the pathway is active here.

Reaction sequence 16 (genes listed for only part of it):
Step 5: 2-Phospho-4-(cytidine 5'-diphospho)-2-C-methyl-D-erythritol <=> 2-C-Methyl-D-erythritol 2,4-cyclodiphosphate. 2-Phospho-4-(cytidine 5'-diphospho)-2-C-methyl-D-erythritol <=> 2-C-Methyl-D-erythritol 2,4-cyclodiphosphate + CMP (R05637, EC 4.6.1.12). Catalysed by 2-C-methyl-D-erythritol 2,4-cyclodiphosphate synthase: ispF (ACIAD1996).
Step 6: 2-C-Methyl-D-erythritol 2,4-cyclodiphosphate <=> 1-Hydroxy-2-methyl-2-butenyl 4-diphosphate. 2-C-Methyl-D-erythritol 2,4-cyclodiphosphate + 2 Reduced ferredoxin <=> 1-Hydroxy-2-methyl-2-butenyl 4-diphosphate + H2O + 2 Oxidized ferredoxin (R08689, EC 1.17.7.1). Catalysed by (E)-4-hydroxy-3-methylbut-2-enyl-diphosphate synthase: ispG (ACIAD0561). Alternatively: 1-Hydroxy-2-methyl-2-butenyl 4-diphosphate + H2O + Oxidized flavodoxin <=> 2-C-Methyl-D-erythritol 2,4-cyclodiphosphate + Reduced flavodoxin (R10859, EC 1.17.7.3). Catalysed by (E)-4-hydroxy-3-methylbut-2-enyl-diphosphate synthase: ispG.
Step 7: 1-Hydroxy-2-methyl-2-butenyl 4-diphosphate <=> Isopentenyl diphosphate. 1-Hydroxy-2-methyl-2-butenyl 4-diphosphate + 2 Reduced ferredoxin + 2 H+ <=> Isopentenyl diphosphate + 2 Oxidized ferredoxin + H2O (R05884, EC 1.17.7.4). Catalysed by 4-hydroxy-3-methylbut-2-en-1-yl diphosphate reductase: ispH (ACIAD3322).
Step 8: Isopentenyl diphosphate <=> Dimethylallyl diphosphate. Reaction R01123. No gene is listed for this step.

Reaction sequence 17 (genes listed for only part of it):
Step 1: L-Aspartate <=> 4-Phospho-L-aspartate. Reaction R00480 (lysC), as in step 1 of reaction sequence 8.
Step 2: 4-Phospho-L-aspartate <=> L-Aspartate 4-semialdehyde. Reaction R02291 (asd), as in step 2 of reaction sequence 8.
Step 3: L-Aspartate 4-semialdehyde <=> (2S,4S)-4-Hydroxy-2,3,4,5-tetrahydrodipicolinate. L-Aspartate 4-semialdehyde + Pyruvate <=> (2S,4S)-4-Hydroxy-2,3,4,5-tetrahydrodipicolinate + H2O (R10147, EC 4.3.3.7). Catalysed by 4-hydroxy-tetrahydrodipicolinate synthase: dapA (ACIAD3585).
Step 4: (2S,4S)-4-Hydroxy-2,3,4,5-tetrahydrodipicolinate <=> 2,3,4,5-Tetrahydrodipicolinate. 2,3,4,5-Tetrahydrodipicolinate + NAD+ + H2O <=> (2S,4S)-4-Hydroxy-2,3,4,5-tetrahydrodipicolinate + NADH + H+ (R04198, EC 1.17.1.8). Catalysed by 4-hydroxy-tetrahydrodipicolinate reductase: dapB (ACIAD3619). Alternatively: 2,3,4,5-Tetrahydrodipicolinate + NADP+ + H2O <=> (2S,4S)-4-Hydroxy-2,3,4,5-tetrahydrodipicolinate + NADPH + H+ (R04199, EC 1.17.1.8). Catalysed by 4-hydroxy-tetrahydrodipicolinate reductase: dapB.
Step 5: 2,3,4,5-Tetrahydrodipicolinate <=> LL-2,6-Diaminoheptanedioate. Reaction R07613. No gene is listed for this step.
Step 6: LL-2,6-Diaminoheptanedioate <=> meso-2,6-Diaminoheptanedioate (R02735, EC 5.1.1.7). Catalysed by diaminopimelate epimerase: dapF (ACIAD2659).
Step 7: meso-2,6-Diaminoheptanedioate <=> L-Lysine. meso-2,6-Diaminoheptanedioate <=> L-Lysine + CO2 (R00451, EC 4.1.1.20). Catalysed by diaminopimelate decarboxylase: lysA (ACIAD2660).

Reaction sequence 18 (genes listed for only part of it):
Step 1: Ammonia <=> L-Glutamine. ATP + L-Glutamate + Ammonia <=> ADP + Orthophosphate + L-Glutamine (R00253, EC 6.3.1.2). Catalysed by glutamine synthetase: glnA (ACIAD2458), glnT (ACIAD2528).
Step 2: L-Glutamine <=> Carbamoyl phosphate. 2 ATP + L-Glutamine + HCO3- + H2O <=> 2 ADP + Orthophosphate + L-Glutamate + Carbamoyl phosphate (R00575, EC 6.3.5.5). Catalysed by carbamoyl-phosphate synthase large subunit: carB (ACIAD2861); carbamoyl-phosphate synthase small subunit: carA (ACIAD2860).
Step 3: Carbamoyl phosphate <=> L-Citrulline. Carbamoyl phosphate + L-Ornithine <=> Orthophosphate + L-Citrulline (R01398, EC 2.1.3.3). Catalysed by ornithine carbamoyltransferase: argF (ACIAD1366).
Step 4: L-Citrulline <=> N-(L-Arginino)succinate. ATP + L-Citrulline + L-Aspartate <=> AMP + Diphosphate + N-(L-Arginino)succinate (R01954, EC 6.3.4.5). Catalysed by argininosuccinate synthase: argG (ACIAD1151).
Step 5: N-(L-Arginino)succinate <=> L-Arginine. N-(L-Arginino)succinate <=> Fumarate + L-Arginine (R01086, EC 4.3.2.1). Catalysed by argininosuccinate lyase: argH (ACIAD0283).
Step 6: L-Arginine <=> CO2 + Ammonia. Reaction R13308. No gene is listed for this step.

Reaction sequence 19 (genes listed for only part of it):
Step 1: L-Valine <=> 3-Methyl-2-oxobutanoic acid. Reaction R01214 (ilvE), as in step 5 of reaction sequence 1.
Step 2: 3-Methyl-2-oxobutanoic acid <=> 2-Dehydropantoate. 5,10-Methylenetetrahydrofolate + 3-Methyl-2-oxobutanoic acid + H2O <=> Tetrahydrofolate + 2-Dehydropantoate (R01226, EC 2.1.2.11). Catalysed by 3-methyl-2-oxobutanoate hydroxymethyltransferase: panB (ACIAD3061).
Step 3: 2-Dehydropantoate <=> (R)-Pantoate. Reaction R02472. No gene is listed for this step.
Step 4: New starting compound: L-Aspartate <=> beta-Alanine. L-Aspartate <=> beta-Alanine + CO2 (R00489, EC 4.1.1.11). Catalysed by aspartate 1-decarboxylase: panD (ACIAD2911).
Step 5: (R)-Pantoate + beta-Alanine <=> Pantothenate. ATP + (R)-Pantoate + beta-Alanine <=> AMP + Diphosphate + Pantothenate (R02473, EC 6.3.2.1). Catalysed by pantoate--beta-alanine ligase: panC (ACIAD3060).

Reaction sequence 20 (genes listed for only part of it):
Step 1: Dimethylallyl diphosphate + Isopentenyl diphosphate <=> Geranyl diphosphate. Dimethylallyl diphosphate + Isopentenyl diphosphate <=> Diphosphate + Geranyl diphosphate (R01658, EC 2.5.1.1). Catalysed by farnesyl diphosphate synthase: ispA (ACIAD2968).
Step 2: Geranyl diphosphate + Isopentenyl diphosphate <=> trans,trans-Farnesyl diphosphate. Geranyl diphosphate + Isopentenyl diphosphate <=> Diphosphate + trans,trans-Farnesyl diphosphate (R02003, EC 2.5.1.10). Catalysed by farnesyl diphosphate synthase: ispA.
Step 3: trans,trans-Farnesyl diphosphate + Isopentenyl diphosphate <=> Geranylgeranyl diphosphate. Reaction R02061. No gene is listed for this step.

Further reactions:
* 3-Oxo-OPC8-CoA <=> OPC6-CoA. OPC6-CoA + Acetyl-CoA <=> CoA + 3-Oxo-OPC8-CoA (R07891, EC 2.3.1.16). Catalysed by acetyl-CoA acyltransferase: fadA (ACIAD0334), ACIAD1569.
* 3-Oxo-OPC6-CoA <=> OPC4-CoA. OPC4-CoA + Acetyl-CoA <=> CoA + 3-Oxo-OPC6-CoA (R07895, EC 2.3.1.16). Catalysed by acetyl-CoA acyltransferase: fadA, ACIAD1569.
* 3-Oxo-OPC4-CoA <=> (+)-7-Isojasmonic acid CoA. (+)-7-Isojasmonic acid CoA + Acetyl-CoA <=> CoA + 3-Oxo-OPC4-CoA (R07899, EC 2.3.1.16). Catalysed by acetyl-CoA acyltransferase: fadA, ACIAD1569.
* Acetyl-CoA <=> Acetoacetyl-CoA. 2 Acetyl-CoA <=> CoA + Acetoacetyl-CoA (R00238, EC 2.3.1.16). Catalysed by acetyl-CoA acyltransferase: fadA, ACIAD1569.
* Chorismate <=> Isochorismate (R01717, EC 5.4.4.2). Catalysed by isochorismate synthase: entC (ACIAD2776).
* Hydrogen peroxide <=> Oxygen. 2 Hydrogen peroxide <=> Oxygen + 2 H2O (R00009, EC 1.11.1.6). Catalysed by catalase: katA (ACIAD0451).
* Glycine <=> L-Serine. 5,10-Methylenetetrahydrofolate + Glycine + H2O <=> Tetrahydrofolate + L-Serine (R00945, EC 2.1.2.1). Catalysed by glycine hydroxymethyltransferase: glyA (ACIAD2255).
* Hydroxypyruvate <=> D-Glycerate. D-Glycerate + NAD+ <=> Hydroxypyruvate + NADH + H+ (R01388, EC 1.1.1.29, 1.1.1.81). Catalysed by glycerate dehydrogenase: ACIAD1301; glyoxylate/hydroxypyruvate/2-ketogluconate reductase: tkrA (ACIAD1327).
* Hydroxypyruvate <=> D-Glycerate. D-Glycerate + NADP+ <=> Hydroxypyruvate + NADPH + H+ (R01392, EC 1.1.1.79, 1.1.1.81). Catalysed by glyoxylate/hydroxypyruvate/2-ketogluconate reductase: tkrA.
* Glycine <=> Ammonia. Glycine + Tetrahydrofolate + NAD+ <=> 5,10-Methylenetetrahydrofolate + Ammonia + CO2 + NADH + H+ (R01221, EC 1.4.1.27). Catalysed by dihydrolipoyl dehydrogenase: acoL (ACIAD1020), lpd (ACIAD2874), ACIAD3145; glycine cleavage system H protein: gcvH (ACIAD1876).
* Demethylmenaquinol <=> Menaquinol. Demethylmenaquinol + S-Adenosyl-L-methionine <=> Menaquinol + S-Adenosyl-L-homocysteine (R09736, EC 2.1.1.163). Catalysed by demethylmenaquinone methyltransferase / 2-methoxy-6-polyprenyl-1,4-benzoquinol methylase: ubiE.
* 3,4-Dihydroxy-L-phenylalanine <=> 4,5-seco-Dopa. 3,4-Dihydroxy-L-phenylalanine + Oxygen <=> 4,5-seco-Dopa (R08836, EC 1.13.11.-). Catalysed by 4,5-DOPA dioxygenase extradiol: ACIAD1112.
* D-Mannose 6-phosphate <=> D-Mannose 1-phosphate (R01818, EC 5.4.2.8). Catalysed by phosphomannomutase: manB (ACIAD0104); phosphomannomutase / phosphoglucomutase: algC (ACIAD0902).
* D-Mannose 1-phosphate <=> GDP-mannose. GTP + D-Mannose 1-phosphate <=> Diphosphate + GDP-mannose (R00885, EC 2.7.7.13). Catalysed by mannose-1-phosphate guanylyltransferase: epsM (ACIAD0086).
* Anthraniloyl-CoA <=> 2-Methylquinolin-4-ol. Anthraniloyl-CoA + 2 Malonyl-CoA <=> 2-Methylquinolin-4-ol + 3 CO2 + 3 CoA (R12049, EC 2.3.1.-). Catalysed by acyl carrier protein: ACIAD0569.
* Indoleglycerol phosphate <=> Indole. Indoleglycerol phosphate <=> Indole + D-Glyceraldehyde 3-phosphate (R02340, EC 4.2.1.20). Catalysed by tryptophan synthase alpha chain: trpA; tryptophan synthase beta chain: trpB.
* L-Methionine <=> S-Adenosyl-L-methionine. Orthophosphate + Diphosphate + S-Adenosyl-L-methionine <=> ATP + L-Methionine + H2O (R00177, EC 2.5.1.6). Catalysed by S-adenosylmethionine synthetase: metK (ACIAD2037).
* 2-[(2-Aminoethylcarbamoyl)methyl]-2-hydroxybutanedioate <=> 2-[(L-Alanin-3-ylcarbamoyl)methyl]-3-(2-aminoethylcarbamoyl)-2-hydroxypropanoate. ATP + 2-[(2-Aminoethylcarbamoyl)methyl]-2-hydroxybutanedioate + L-2,3-Diaminopropanoate <=> AMP + Diphosphate + 2-[(L-Alanin-3-ylcarbamoyl)methyl]-3-(2-aminoethylcarbamoyl)-2-hydroxypropanoate (R12311, EC 6.3.2.55). Catalysed by 2-[(L-alanin-3-ylcarbamoyl)methyl]-3-(2-aminoethylcarbamoyl)-2-hydroxypropanoate/diaminobutyryl-citryl-ethanolamine synthase: ACIAD2121.
* L-Arogenate <=> L-Phenylalanine. L-Arogenate <=> L-Phenylalanine + H2O + CO2 (R00691, EC 4.2.1.51). Catalysed by chorismate mutase / prephenate dehydratase: pheA.
* 3-Dehydroshikimate <=> 3,4-Dihydroxybenzoate. 3-Dehydroshikimate <=> 3,4-Dihydroxybenzoate + H2O (R01627, EC 4.2.1.118). Catalysed by 3-dehydroshikimate dehydratase: quiC (ACIAD1714).
* L-Glutamate + L-Cysteine => gamma-L-Glutamyl-L-cysteine. ATP + L-Glutamate + L-Cysteine <=> ADP + Orthophosphate + gamma-L-Glutamyl-L-cysteine (R00894, EC 6.3.2.2). Catalysed by glutamate---cysteine ligase: gshA (ACIAD3549).
* trans,trans-Farnesyl diphosphate <=> di-trans,poly-cis-Undecaprenyl diphosphate. trans,trans-Farnesyl diphosphate + 8 Isopentenyl diphosphate <=> di-trans,poly-cis-Undecaprenyl diphosphate + 8 Diphosphate (R06447, EC 2.5.1.31). Catalysed by undecaprenyl diphosphate synthase: ispU (ACIAD1374).
* trans,trans-Farnesyl diphosphate <=> all-trans-Octaprenyl diphosphate. trans,trans-Farnesyl diphosphate + 5 Isopentenyl diphosphate <=> all-trans-Octaprenyl diphosphate + 5 Diphosphate (R09248, EC 2.5.1.90). Catalysed by octaprenyl-diphosphate synthase: ispB (ACIAD2940).
* Acyl-carrier protein + Malonyl-CoA <=> Malonyl-[acyl-carrier protein]. Malonyl-CoA + Acyl-carrier protein <=> CoA + Malonyl-[acyl-carrier protein] (R01626, EC 2.3.1.39). Catalysed by [acyl-carrier-protein] S-malonyltransferase: fabD (ACIAD0870).
* Acetyl-CoA <=> Malonyl-CoA. ATP + Acetyl-CoA + HCO3- <=> ADP + Orthophosphate + Malonyl-CoA (R00742, EC 6.4.1.2). Catalysed by acetyl-CoA carboxylase, biotin carboxylase subunit: accC (ACIAD1736); acetyl-CoA carboxylase carboxyl transferase subunit alpha: accA (ACIAD3035); acetyl-CoA carboxylase carboxyl transferase subunit beta: accD (ACIAD0643); acetyl-CoA carboxylase biotin carboxyl carrier protein: accB (ACIAD1737); acetyl-CoA/propionyl-CoA/long-chain acyl-CoA carboxylase, biotin carboxylase, biotin carboxyl carrier protein: bccA (ACIAD2517).
* Acetaldehyde <=> Acetate. Acetaldehyde + NAD+ + H2O <=> Acetate + NADH + H+ (R00710, EC 1.2.1.3). Catalysed by aldehyde dehydrogenase (NAD+): ACIAD1577.
* Acetate <=> Acetyl-CoA. ATP + Acetate + CoA <=> AMP + Diphosphate + Acetyl-CoA (R00235, EC 6.2.1.1). Catalysed by acetyl-CoA synthetase: ACIAD1611.
* Propanoyl-CoA + Acetyl-CoA <=> 2-Methylacetoacetyl-CoA. Propanoyl-CoA + Acetyl-CoA <=> CoA + 2-Methylacetoacetyl-CoA (R00927, EC 2.3.1.16). Catalysed by acetyl-CoA acyltransferase: fadA, ACIAD1569.
* Acetaldehyde <=> Acetate. Acetaldehyde + NADP+ + H2O <=> Acetate + NADPH + H+ (R00711, EC 1.2.1.-). Catalysed by aldehyde dehydrogenase: acoD (ACIAD2018).
* Malonyl-CoA <=> Dodecanoyl-[acyl-carrier protein]. Malonyl-CoA + Acetyl-CoA <=> Dodecanoyl-[acyl-carrier protein] (R11671). Catalysed by 3-oxoacyl-[acyl-carrier protein] reductase: fabG (ACIAD0582), fabG (ACIAD0871), ACIAD1976; enoyl-[acyl-carrier protein] reductase I: fabI (ACIAD3116); [acyl-carrier-protein] S-malonyltransferase: fabD.
* L-Aspartate <=> Oxaloacetate. L-Aspartate + 2-Oxoglutarate <=> Oxaloacetate + L-Glutamate (R00355, EC 2.6.1.1). Catalysed by aspartate aminotransferase: aspC.
* Pyruvate <=> Phosphoenolpyruvate. ATP + Pyruvate + H2O <=> AMP + Phosphoenolpyruvate + Orthophosphate (R00199, EC 2.7.9.2). Catalysed by pyruvate, water dikinase: ppsA (ACIAD2423).
* Pyruvate <=> Acetyl-CoA. Pyruvate + CoA + NAD+ <=> Acetyl-CoA + CO2 + NADH + H+ (R00209, EC 1.2.1.104). Catalysed by pyruvate dehydrogenase E1 component: aceE (ACIAD3507); dihydrolipoyl dehydrogenase: acoL, lpd, ACIAD3145; pyruvate dehydrogenase E2 component (dihydrolipoyllysine-residue acetyltransferase): acoC (ACIAD1019), aceF (ACIAD3506).
* Oxaloacetate <=> Phosphoenolpyruvate. GTP + Oxaloacetate <=> GDP + Phosphoenolpyruvate + CO2 (R00431, EC 4.1.1.32). Catalysed by phosphoenolpyruvate carboxykinase (GTP): pckG (ACIAD2842).
* Oxaloacetate <=> Phosphoenolpyruvate. ITP + Oxaloacetate <=> IDP + Phosphoenolpyruvate + CO2 (R00726, EC 4.1.1.32). Catalysed by phosphoenolpyruvate carboxykinase (GTP): pckG.
* Feruloyl-CoA <=> 4-Hydroxy-3-methoxyphenyl-beta-hydroxypropanoyl-CoA. Feruloyl-CoA + H2O <=> 4-Hydroxy-3-methoxyphenyl-beta-hydroxypropanoyl-CoA (R05772, EC 4.1.2.61). Catalysed by feruloyl-CoA hydratase/lyase: hcaA (ACIAD1726).
* 4-Hydroxy-3-methoxyphenyl-beta-hydroxypropanoyl-CoA <=> 4-Hydroxy-3-methoxy-benzaldehyde. 4-Hydroxy-3-methoxyphenyl-beta-hydroxypropanoyl-CoA <=> 4-Hydroxy-3-methoxy-benzaldehyde + Acetyl-CoA (R05773, EC 4.1.2.61). Catalysed by feruloyl-CoA hydratase/lyase: hcaA.
* L-Tyrosine <=> 3-(4-Hydroxyphenyl)pyruvate. L-Tyrosine + 2-Oxoglutarate <=> 3-(4-Hydroxyphenyl)pyruvate + L-Glutamate (R00734, EC 2.6.1.1, 2.6.1.57, 2.6.1.9). Catalysed by aspartate aminotransferase: aspC; histidinol-phosphate aminotransferase: hisC; aromatic-amino-acid transaminase: tyrB.
* Dimethylallyl diphosphate <=> tRNA containing 6-isopentenyladenosine. Dimethylallyl diphosphate + tRNA adenine <=> Diphosphate + tRNA containing 6-isopentenyladenosine (R01122, EC 2.5.1.75). Catalysed by tRNA dimethylallyltransferase: miaA (ACIAD2374).
* Dimethylallyl diphosphate <=> 1-Hydroxy-2-methyl-2-butenyl 4-diphosphate. Dimethylallyl diphosphate + 2 Oxidized ferredoxin + H2O <=> 1-Hydroxy-2-methyl-2-butenyl 4-diphosphate + 2 Reduced ferredoxin + 2 H+ (R08210, EC 1.17.7.4). Catalysed by 4-hydroxy-3-methylbut-2-en-1-yl diphosphate reductase: ispH.
* Isochorismate <=> (2S,3S)-2,3-Dihydro-2,3-dihydroxybenzoate. Isochorismate + H2O <=> (2S,3S)-2,3-Dihydro-2,3-dihydroxybenzoate + Pyruvate (R03037, EC 3.3.2.1). Catalysed by bifunctional isochorismate lyase / aryl carrier protein: entB (ACIAD2775).
* (2S,3S)-2,3-Dihydro-2,3-dihydroxybenzoate <=> 2,3-Dihydroxybenzoate. (2S,3S)-2,3-Dihydro-2,3-dihydroxybenzoate + NAD+ <=> 2,3-Dihydroxybenzoate + NADH + H+ (R01505, EC 1.3.1.28). Catalysed by 2,3-dihydro-2,3-dihydroxybenzoate dehydrogenase: entA (ACIAD2774).
* 2,3-Dihydroxybenzoate <=> Enterochelin. 6 ATP + 3 2,3-Dihydroxybenzoate + 3 L-Serine <=> Enterochelin + 6 AMP + 6 Diphosphate (R07644, EC 6.3.2.14). Catalysed by bifunctional isochorismate lyase / aryl carrier protein: entB; enterobactin synthetase component D / holo-[acyl-carrier protein] synthase: entD (ACIAD2766); 2,3-dihydroxybenzoate---[aryl-carrier protein] ligase: entE (ACIAD2770).
* Diacetyl <=> (S)-Acetoin. Diacetyl + NADH + H+ <=> (S)-Acetoin + NAD+ (R09078, EC 1.1.1.304). Catalysed by meso-butanediol dehydrogenase / (S,S)-butanediol dehydrogenase / diacetyl reductase: budC (ACIAD1022).
* L-Valine <=> 3-Methyl-2-oxobutanoic acid. L-Valine + Pyruvate <=> 3-Methyl-2-oxobutanoic acid + L-Alanine (R01215, EC 2.6.1.66). Catalysed by alanine-synthesizing transaminase: ACIAD2087.
* 2-Oxoglutarate <=> Succinyl-CoA. 2-Oxoglutarate + CoA + NAD+ <=> Succinyl-CoA + CO2 + NADH + H+ (R08549, EC 1.2.1.105). Catalysed by 2-oxoglutarate dehydrogenase E1 component: sucA (ACIAD2876); dihydrolipoyl dehydrogenase: acoL, lpd, ACIAD3145; 2-oxoglutarate dehydrogenase E2 component (dihydrolipoamide succinyltransferase): sucB (ACIAD2875).
* L-Glutamate <=> 2-Oxoglutarate. 2 L-Glutamate + NADP+ <=> L-Glutamine + 2-Oxoglutarate + NADPH + H+ (R00114, EC 1.4.1.13). Catalysed by glutamate synthase (NADPH) large chain: gltB (ACIAD3350); glutamate synthase (NADPH) small chain: gltD (ACIAD3349).
* L-Glutamate <=> L-Glutamyl 5-phosphate. ATP + L-Glutamate <=> ADP + L-Glutamyl 5-phosphate (R00239, EC 2.7.2.11). Catalysed by glutamate 5-kinase: proB (ACIAD2560).
* L-Glutamate <=> N-Acetyl-L-glutamate. Acetyl-CoA + L-Glutamate <=> CoA + N-Acetyl-L-glutamate (R00259, EC 2.3.1.1). Catalysed by glutamate N-acetyltransferase / amino-acid N-acetyltransferase: argJ (ACIAD0650); amino-acid N-acetyltransferase: argA (ACIAD0039).
* N-Acetyl-L-glutamate <=> N-Acetyl-L-glutamate 5-phosphate. ATP + N-Acetyl-L-glutamate <=> ADP + N-Acetyl-L-glutamate 5-phosphate (R02649, EC 2.7.2.8). Catalysed by acetylglutamate kinase: argB (ACIAD0903).
* L-Glutamate + L-Aspartate 4-semialdehyde <=> 2-Oxoglutarate + L-2,4-Diaminobutanoate (R06977, EC 2.6.1.76). Catalysed by diaminobutyrate-2-oxoglutarate transaminase: dat (ACIAD1210).
* Links L-2,4-Diaminobutanoate and 1,3-Diaminopropane. L-2,4-Diaminobutanoate <=> 1,3-Diaminopropane + CO2 (R07650, EC 4.1.1.86). Catalysed by L-2,4-diaminobutyrate decarboxylase: ddc (ACIAD1211).
* Uroporphyrinogen I <=> Coproporphyrinogen I. Uroporphyrinogen I <=> Coproporphyrinogen I + 4 CO2 (R04972, EC 4.1.1.37). Catalysed by uroporphyrinogen decarboxylase: hemE.
* Heme <=> Heme O. Heme + H2O + trans,trans-Farnesyl diphosphate <=> Heme O + Diphosphate (R07411, EC 2.5.1.141). Catalysed by heme o synthase: cyoE (ACIAD2429).
* Heme <=> Biliverdin-IX-delta. Heme + 3 Reduced acceptor + 3 Oxygen <=> Biliverdin-IX-delta + CO + Fe2+ + 3 Acceptor + 3 H2O (R11816, EC 1.14.99.58). Catalysed by heme oxygenase (biliverdin-IX-beta and delta-forming): hemO (ACIAD1478).
* 3-Phospho-D-glycerate <=> 3-Phospho-D-glyceroyl phosphate. ATP + 3-Phospho-D-glycerate <=> ADP + 3-Phospho-D-glyceroyl phosphate (R01512, EC 2.7.2.3). Catalysed by phosphoglycerate kinase: pgk (ACIAD1927).
* 3-Phospho-D-glycerate <=> 3-Phosphonooxypyruvate. 3-Phospho-D-glycerate + NAD+ <=> 3-Phosphonooxypyruvate + NADH + H+ (R01513, EC 1.1.1.95). Catalysed by D-3-phosphoglycerate dehydrogenase / 2-oxoglutarate reductase: serA (ACIAD3302).
* L-Serine <=> Pyruvate. L-Serine <=> Pyruvate + Ammonia (R00220, EC 4.3.1.19). Catalysed by threonine dehydratase: ilvA (ACIAD1357).
* L-Serine <=> O-Phospho-L-serine. O-Phospho-L-serine + H2O <=> L-Serine + Orthophosphate (R00582, EC 3.1.3.3). Catalysed by phosphoserine phosphatase: serB (ACIAD3567); phosphoserine / homoserine phosphotransferase: ACIAD0834.
* O-Phospho-L-serine <=> 3-Phosphonooxypyruvate. O-Phospho-L-serine + 2-Oxoglutarate <=> 3-Phosphonooxypyruvate + L-Glutamate (R04173, EC 2.6.1.52). Catalysed by phosphoserine aminotransferase: serC (ACIAD2647).
* L-Cystathionine <=> L-Homocysteine. L-Cystathionine + H2O <=> L-Homocysteine + Ammonia + Pyruvate (R01286, EC 4.4.1.13). Catalysed by cysteine-S-conjugate beta-lyase: ACIAD3222.
* L-Homocysteine <=> L-Methionine. 5-Methyltetrahydrofolate + L-Homocysteine <=> Tetrahydrofolate + L-Methionine (R00946, EC 2.1.1.13). Catalysed by 5-methyltetrahydrofolate--homocysteine methyltransferase: metH (ACIAD1045).
* 2-(2'-Methylthio)ethylmalic acid <=> 3-(2'-Methylthio)ethylmalic acid (R08620, EC 4.2.1.170). Catalysed by 3-isopropylmalate/(R)-2-methylmalate dehydratase large subunit: leuC.
* 2-Oxo-5-methylthiopentanoic acid <=> Homomethionine. 2-Oxo-5-methylthiopentanoic acid + L-Amino acid <=> Homomethionine + 2-Oxo acid (R08622, EC 2.6.1.-). Catalysed by branched-chain amino acid aminotransferase: ilvE.
* L-Homocysteine <=> L-Methionine. 5-Methyltetrahydropteroyltri-L-glutamate + L-Homocysteine <=> Tetrahydropteroyltri-L-glutamate + L-Methionine (R04405, EC 2.1.1.14). Catalysed by 5-methyltetrahydropteroyltriglutamate--homocysteine methyltransferase: metE (ACIAD3523).
* D-Glycerate <=> 2-Phospho-D-glycerate. D-Glycerate + ATP <=> 2-Phospho-D-glycerate + ADP (R08572, EC 2.7.1.165). Catalysed by glycerate 2-kinase: glxK (ACIAD2850).
* 2-Phospho-D-glycerate <=> Phosphoenolpyruvate. 2-Phospho-D-glycerate <=> Phosphoenolpyruvate + H2O (R00658, EC 4.2.1.11). Catalysed by enolase 1/2/3: eno (ACIAD2001).
* 2-Phospho-D-glycerate <=> 3-Phospho-D-glycerate (R01518, EC 5.4.2.12). Catalysed by 2,3-bisphosphoglycerate-independent phosphoglycerate mutase: gpmI (ACIAD0256).
* Ammonia <=> L-Glutamine. L-Glutamine + H2O <=> L-Glutamate + Ammonia (R00256, EC 3.5.1.2, 3.5.1.38, 6.3.5.5). Catalysed by glutaminase: ACIAD1040; carbamoyl-phosphate synthase large subunit: carB; carbamoyl-phosphate synthase small subunit: carA; glutamin-(asparagin-)ase: aspQ (ACIAD2088).
* L-Proline <=> (S)-1-Pyrroline-5-carboxylate. L-Proline + NAD+ <=> (S)-1-Pyrroline-5-carboxylate + NADH + H+ (R01248, EC 1.5.1.2). Catalysed by pyrroline-5-carboxylate reductase: proC (ACIAD3032).
* L-Proline <=> (S)-1-Pyrroline-5-carboxylate. L-Proline + NADP+ <=> (S)-1-Pyrroline-5-carboxylate + NADPH + H+ (R01251, EC 1.5.1.2). Catalysed by pyrroline-5-carboxylate reductase: proC.
* L-Proline <=> (S)-1-Pyrroline-5-carboxylate. L-Proline + Quinone <=> (S)-1-Pyrroline-5-carboxylate + Hydroquinone (R01253, EC 1.5.5.2). Catalysed by RHH-type transcriptional regulator, proline utilization regulon repressor / proline dehydrogenase / delta 1-pyrroline-5-carboxylate dehydrogenase: putA (ACIAD1646).
* ATP + Glycerol <=> ADP + sn-Glycerol 3-phosphate (R00847, EC 2.7.1.30). Catalysed by glycerol kinase: glpK (ACIAD0930).
* Links D-Glyceraldehyde and D-Glycerate. D-Glyceraldehyde + NAD+ + H2O <=> D-Glycerate + NADH + H+ (R01752, EC 1.2.1.3). Catalysed by aldehyde dehydrogenase (NAD+): ACIAD1577.
* Links Triacylglycerol and 1,2-Diacyl-sn-glycerol. Triacylglycerol + H2O <=> 1,2-Diacyl-sn-glycerol + Fatty acid (R02250, EC 3.1.1.3). Catalysed by triacylglycerol lipase: ACIAD3309.
* CDP-diacylglycerol <=> Phosphatidylserine. CDP-diacylglycerol + L-Serine <=> CMP + Phosphatidylserine (R01800, EC 2.7.8.8). Catalysed by CDP-diacylglycerol---serine O-phosphatidyltransferase: pssA (ACIAD3149).
* Phosphatidylserine <=> Phosphatidylethanolamine. Phosphatidylserine <=> Phosphatidylethanolamine + CO2 (R02055, EC 4.1.1.65). Catalysed by phosphatidylserine decarboxylase: psd (ACIAD3560).
* Phosphatidate <=> CDP-diacylglycerol. CTP + Phosphatidate <=> Diphosphate + CDP-diacylglycerol (R01799, EC 2.7.7.41). Catalysed by phosphatidate cytidylyltransferase: cdsA (ACIAD1375), ACIAD1664.
* 1,2-Diacyl-sn-glycerol <=> Phosphatidate. ATP + 1,2-Diacyl-sn-glycerol <=> ADP + Phosphatidate (R02240, EC 2.7.1.107). Catalysed by diacylglycerol kinase (ATP): dgkA (ACIAD2837).
* Links Triacylglycerol and 1,2-Diacyl-sn-glycerol. Triacylglycerol + CoA <=> 1,2-Diacyl-sn-glycerol + Acyl-CoA (R02251, EC 2.3.1.20). Catalysed by wax synthase / diacylglycerol O-acyltransferase: wax-dgaT (ACIAD0832).
* Phosphatidylcholine <=> (9Z,12Z,15Z)-Octadecatrienoic acid. Phosphatidylcholine + H2O <=> 1-Acyl-sn-glycero-3-phosphocholine + (9Z,12Z,15Z)-Octadecatrienoic acid (R07859, EC 3.1.1.4). Catalysed by phospholipase A1/A2: ACIAD1354.
* Phosphatidylcholine <=> (9Z,12Z,15Z)-Octadecatrienoic acid. Phosphatidylcholine + H2O <=> 2-Acyl-sn-glycero-3-phosphocholine + (9Z,12Z,15Z)-Octadecatrienoic acid (R07860, EC 3.1.1.32). Catalysed by phospholipase A1/A2: ACIAD1354.

Name of this pathway: Biosynthesis of secondary metabolites - Acinetobacter baylyi
KEGG pathway aci01110
